# 2-Oxocarboxylic acid metabolism - Streptococcus thermophilus ND03
KEGG pathway stn01210
Organism: Streptococcus thermophilus ND03 (Prokaryotes > Bacteria > Bacilli > Streptococcus)
Genes are placed on KEGG's reference pathway by orthology. The organism may not use every step.
Class: Pathway map

Valine/isoleucine biosynthesis, pyruvate => valine / 2-oxobutanoate => isoleucine (module M00019, complete in this genome):
(1) Pyruvate => (S)-2-Acetolactate. (S)-2-Acetolactate + CO2 <=> 2 Pyruvate (R00226, EC 2.2.1.6). Catalysed by acetolactate synthase I/II/III large subunit: STND_0889, STND_1812; acetolactate synthase I/III small subunit: STND_1811.
(2) (S)-2-Acetolactate <=> 3-Hydroxy-3-methyl-2-oxobutanoic acid (R05071, EC 1.1.1.86). Catalysed by ketol-acid reductoisomerase: STND_1810.
(3) 3-Hydroxy-3-methyl-2-oxobutanoic acid => (R)-2,3-Dihydroxy-3-methylbutanoate. (R)-2,3-Dihydroxy-3-methylbutanoate + NADP+ <=> 3-Hydroxy-3-methyl-2-oxobutanoic acid + NADPH + H+ (R04440, EC 1.1.1.86). Catalysed by ketol-acid reductoisomerase: STND_1810.
  Alternative to steps 2-3: (S)-2-Acetolactate => (R)-2,3-Dihydroxy-3-methylbutanoate. (R)-2,3-Dihydroxy-3-methylbutanoate + NADP+ <=> (S)-2-Acetolactate + NADPH + H+ (R04439, EC 1.1.1.86). Catalysed by ketol-acid reductoisomerase: STND_1810.
(4) (R)-2,3-Dihydroxy-3-methylbutanoate => 3-Methyl-2-oxobutanoic acid. (R)-2,3-Dihydroxy-3-methylbutanoate <=> 3-Methyl-2-oxobutanoic acid + H2O (R04441, EC 4.2.1.9). Catalysed by dihydroxy-acid dehydratase: STND_1539, STND_1813.
(5) 3-Methyl-2-oxobutanoic acid <=> L-Valine. L-Valine + 2-Oxoglutarate <=> 3-Methyl-2-oxobutanoic acid + L-Glutamate (R01214, EC 2.6.1.42). Catalysed by branched-chain amino acid aminotransferase: STND_0590.
(6) New starting compound: 2-Oxobutanoate => (S)-2-Aceto-2-hydroxybutanoate. Pyruvate + 2-Oxobutanoate <=> (S)-2-Aceto-2-hydroxybutanoate + CO2 (R08648, EC 2.2.1.6). Catalysed by acetolactate synthase I/II/III large subunit: STND_0889, STND_1812; acetolactate synthase I/III small subunit: STND_1811.
(7) (S)-2-Aceto-2-hydroxybutanoate <=> (R)-3-Hydroxy-3-methyl-2-oxopentanoate (R05069, EC 1.1.1.86). Catalysed by ketol-acid reductoisomerase: STND_1810.
(8) (R)-3-Hydroxy-3-methyl-2-oxopentanoate => (R)-2,3-Dihydroxy-3-methylpentanoate. (R)-2,3-Dihydroxy-3-methylpentanoate + NADP+ <=> (R)-3-Hydroxy-3-methyl-2-oxopentanoate + NADPH + H+ (R05068, EC 1.1.1.86). Catalysed by ketol-acid reductoisomerase: STND_1810.
(9) (R)-2,3-Dihydroxy-3-methylpentanoate => (S)-3-Methyl-2-oxopentanoic acid. (R)-2,3-Dihydroxy-3-methylpentanoate <=> (S)-3-Methyl-2-oxopentanoic acid + H2O (R05070, EC 4.2.1.9). Catalysed by dihydroxy-acid dehydratase: STND_1539, STND_1813.
(10) (S)-3-Methyl-2-oxopentanoic acid <=> L-Isoleucine. L-Isoleucine + 2-Oxoglutarate <=> (S)-3-Methyl-2-oxopentanoic acid + L-Glutamate (R02199, EC 2.6.1.42). Catalysed by branched-chain amino acid aminotransferase: STND_0590.

Citrate cycle, first carbon oxidation, oxaloacetate => 2-oxoglutarate (module M00010, complete in this genome):
(1) Oxaloacetate + Acetyl-CoA => Citrate. Citrate + CoA <=> Acetyl-CoA + H2O + Oxaloacetate (R00351, EC 2.3.3.1, 2.3.3.5). Catalysed by citrate synthase: STND_1217.
(2) Citrate => Isocitrate. Citrate <=> cis-Aconitate + H2O (R01325, EC 4.2.1.3). Catalysed by aconitate hydratase: STND_1218. Then: Isocitrate <=> cis-Aconitate + H2O (R01900, EC 4.2.1.3). Catalysed by aconitate hydratase: STND_1218. Alternatively: Citrate <=> Isocitrate (R01324, EC 4.2.1.3). Catalysed by aconitate hydratase: STND_1218.
(3) Isocitrate => 2-Oxoglutarate. Isocitrate + NADP+ <=> Oxalosuccinate + NADPH + H+ (R01899, EC 1.1.1.42). Catalysed by isocitrate dehydrogenase: STND_1216. Then: Oxalosuccinate <=> 2-Oxoglutarate + CO2 (R00268, EC 1.1.1.42). Catalysed by isocitrate dehydrogenase: STND_1216. Alternatively: Isocitrate + NADP+ <=> 2-Oxoglutarate + CO2 + NADPH + H+ (R00267, EC 1.1.1.42). Catalysed by isocitrate dehydrogenase: STND_1216.

Ornithine biosynthesis, glutamate => ornithine (module M00028, complete in this genome):
(1) L-Glutamate => N-Acetyl-L-glutamate. Acetyl-CoA + L-Glutamate <=> CoA + N-Acetyl-L-glutamate (R00259, EC 2.3.1.1). Catalysed by glutamate N-acetyltransferase / amino-acid N-acetyltransferase: STND_0462.
(2) N-Acetyl-L-glutamate => N-Acetyl-L-glutamate 5-phosphate. ATP + N-Acetyl-L-glutamate <=> ADP + N-Acetyl-L-glutamate 5-phosphate (R02649, EC 2.7.2.8). Catalysed by acetylglutamate kinase: STND_0463.
(3) N-Acetyl-L-glutamate 5-phosphate => N-Acetyl-L-glutamate 5-semialdehyde. N-Acetyl-L-glutamate 5-semialdehyde + Orthophosphate + NADP+ <=> N-Acetyl-L-glutamate 5-phosphate + NADPH + H+ (R03443, EC 1.2.1.38). Catalysed by N-acetyl-gamma-glutamyl-phosphate reductase: STND_0461.
(4) N-Acetyl-L-glutamate 5-semialdehyde => N-Acetylornithine. N-Acetylornithine + 2-Oxoglutarate <=> N-Acetyl-L-glutamate 5-semialdehyde + L-Glutamate (R02283, EC 2.6.1.11). Catalysed by acetylornithine/N-succinyldiaminopimelate aminotransferase: STND_0464.
(5) N-Acetylornithine => L-Ornithine. N-Acetylornithine + L-Glutamate <=> L-Ornithine + N-Acetyl-L-glutamate (R02282, EC 2.3.1.35). Catalysed by glutamate N-acetyltransferase / amino-acid N-acetyltransferase: STND_0462.

Leucine biosynthesis, 2-oxoisovalerate => 2-oxoisocaproate (module M00432, complete in this genome):
(1) 3-Methyl-2-oxobutanoic acid + Acetyl-CoA => alpha-Isopropylmalate. alpha-Isopropylmalate + CoA <=> Acetyl-CoA + 3-Methyl-2-oxobutanoic acid + H2O (R01213, EC 2.3.3.13). Catalysed by 2-isopropylmalate synthase: STND_1140.
(2) alpha-Isopropylmalate => (2R,3S)-3-Isopropylmalate. alpha-Isopropylmalate <=> 2-Isopropylmaleate + H2O (R03968, EC 4.2.1.33). Catalysed by 3-isopropylmalate/(R)-2-methylmalate dehydratase large subunit: STND_1137; 3-isopropylmalate/(R)-2-methylmalate dehydratase small subunit: STND_1136. Then: (2R,3S)-3-Isopropylmalate <=> 2-Isopropylmaleate + H2O (R04001, EC 4.2.1.33). Catalysed by 3-isopropylmalate/(R)-2-methylmalate dehydratase large subunit: STND_1137; 3-isopropylmalate/(R)-2-methylmalate dehydratase small subunit: STND_1136.
(3) (2R,3S)-3-Isopropylmalate => 4-Methyl-2-oxopentanoate. (2R,3S)-3-Isopropylmalate + NAD+ <=> (2S)-2-Isopropyl-3-oxosuccinate + NADH + H+ (R04426, EC 1.1.1.85). Catalysed by 3-isopropylmalate dehydrogenase: STND_1139. Then: 4-Methyl-2-oxopentanoate + CO2 <=> (2S)-2-Isopropyl-3-oxosuccinate (R01652). Non-enzymatic.

Isoleucine biosynthesis, pyruvate => 2-oxobutanoate (module M00535, partly present):
(1) Pyruvate => (R)-2-Methylmalate. Reaction R07399. No gene is listed for this step.
(2) (R)-2-Methylmalate => 2-Methylmaleate. (R)-2-Methylmalate <=> 2-Methylmaleate + H2O (R03896, EC 4.2.1.35). Catalysed by 3-isopropylmalate/(R)-2-methylmalate dehydratase large subunit: STND_1137; 3-isopropylmalate/(R)-2-methylmalate dehydratase small subunit: STND_1136.
(3) 2-Methylmaleate => D-erythro-3-Methylmalate. 2-Methylmaleate + H2O <=> D-erythro-3-Methylmalate (R03898, EC 4.2.1.35). Catalysed by 3-isopropylmalate/(R)-2-methylmalate dehydratase large subunit: STND_1137; 3-isopropylmalate/(R)-2-methylmalate dehydratase small subunit: STND_1136.
(4) D-erythro-3-Methylmalate => 2-Oxobutanoate. 2-Oxobutanoate + CO2 + NADH + H+ <=> D-erythro-3-Methylmalate + NAD+ (R00994, EC 1.1.1.85). Catalysed by 3-isopropylmalate dehydrogenase: STND_1139.

Further reactions:
  L-Aspartate => 4-Phospho-L-aspartate. ATP + L-Aspartate <=> ADP + 4-Phospho-L-aspartate (R00480, EC 2.7.2.4). Catalysed by aspartate kinase: STND_0370.
  4-Phospho-L-aspartate => L-Aspartate 4-semialdehyde. L-Aspartate 4-semialdehyde + Orthophosphate + NADP+ <=> 4-Phospho-L-aspartate + NADPH + H+ (R02291, EC 1.2.1.11). Catalysed by aspartate-semialdehyde dehydrogenase: STND_1246.
  2-Oxoglutarate <=> L-Glutamate. L-Alanine + 2-Oxoglutarate <=> Pyruvate + L-Glutamate (R00258, EC 2.6.1.2). Catalysed by alanine-synthesizing transaminase: STND_1571.
  2-Oxoglutarate => Succinyl-CoA. 2-Oxoglutarate + CoA + NAD+ <=> Succinyl-CoA + CO2 + NADH + H+ (R08549, EC 1.2.1.105). Catalysed by dihydrolipoyl dehydrogenase: STND_0985.
  2-Oxoadipate => Glutaryl-CoA. 2-Oxoadipate + CoA + NAD+ <=> Glutaryl-CoA + CO2 + NADH + H+ (R01933, EC 1.2.1.-). Catalysed by dihydrolipoyl dehydrogenase: STND_0985.
  Pyruvate => Acetyl-CoA. Pyruvate + CoA + NAD+ <=> Acetyl-CoA + CO2 + NADH + H+ (R00209, EC 1.2.1.104). Catalysed by pyruvate dehydrogenase E1 component subunit alpha: STND_0988; pyruvate dehydrogenase E1 component subunit beta: STND_0987; dihydrolipoyl dehydrogenase: STND_0985; pyruvate dehydrogenase E2 component (dihydrolipoyllysine-residue acetyltransferase): STND_0986.
  (S)-2-Acetolactate => (R)-Acetoin. (S)-2-Acetolactate <=> (R)-Acetoin + CO2 (R02948, EC 4.1.1.5). Catalysed by acetolactate decarboxylase: STND_0890.
  3-Methyl-2-oxobutanoic acid => 2-Methylpropanoyl-CoA. 3-Methyl-2-oxobutanoic acid + CoA + NAD+ <=> 2-Methylpropanoyl-CoA + CO2 + NADH + H+ (R01210, EC 1.2.1.25). Catalysed by dihydrolipoyl dehydrogenase: STND_0985.
  2-Oxobutanoate <=> (S)-2-Aminobutanoate. (S)-2-Aminobutanoate + 2-Oxoglutarate <=> 2-Oxobutanoate + L-Glutamate (R10991, EC 2.6.1.42). Catalysed by branched-chain amino acid aminotransferase: STND_0590.
  (S)-3-Methyl-2-oxopentanoic acid => (S)-2-Methylbutanoyl-CoA. (S)-3-Methyl-2-oxopentanoic acid + CoA + NAD+ <=> (S)-2-Methylbutanoyl-CoA + CO2 + NADH + H+ (R03171, EC 1.2.1.25). Catalysed by dihydrolipoyl dehydrogenase: STND_0985.
  alpha-Isopropylmalate => (2R,3S)-3-Isopropylmalate. (2R,3S)-3-Isopropylmalate <=> alpha-Isopropylmalate (R10170, EC 4.2.1.33). Catalysed by 3-isopropylmalate/(R)-2-methylmalate dehydratase large subunit: STND_1137; 3-isopropylmalate/(R)-2-methylmalate dehydratase small subunit: STND_1136.
  (2R,3S)-3-Isopropylmalate => 4-Methyl-2-oxopentanoate. (2R,3S)-3-Isopropylmalate + NAD+ <=> 4-Methyl-2-oxopentanoate + CO2 + NADH + H+ (R10052, EC 1.1.1.85). Catalysed by 3-isopropylmalate dehydrogenase: STND_1139.
  4-Methyl-2-oxopentanoate <=> L-Leucine. L-Leucine + 2-Oxoglutarate <=> 4-Methyl-2-oxopentanoate + L-Glutamate (R01090, EC 2.6.1.42). Catalysed by branched-chain amino acid aminotransferase: STND_0590.
  4-Methyl-2-oxopentanoate => 3-Methylbutanoyl-CoA. 4-Methyl-2-oxopentanoate + CoA + NAD+ <=> 3-Methylbutanoyl-CoA + CO2 + NADH + H+ (R01651, EC 1.2.1.25). Catalysed by dihydrolipoyl dehydrogenase: STND_0985.
  2-(2'-Methylthio)ethylmalic acid <=> 3-(2'-Methylthio)ethylmalic acid (R08620, EC 4.2.1.170). Catalysed by 3-isopropylmalate/(R)-2-methylmalate dehydratase large subunit: STND_1137.
  Links 2-Oxo-5-methylthiopentanoic acid and Homomethionine. 2-Oxo-5-methylthiopentanoic acid + L-Amino acid <=> Homomethionine + 2-Oxo acid (R08622, EC 2.6.1.-). Catalysed by branched-chain amino acid aminotransferase: STND_0590.
  2-(3'-Methylthio)propylmalic acid <=> 3-(3'-Methylthio)propylmalic acid (R08624, EC 4.2.1.170). Catalysed by 3-isopropylmalate/(R)-2-methylmalate dehydratase large subunit: STND_1137.
  Links 2-Oxo-6-methylthiohexanoic acid and Dihomomethionine. 2-Oxo-6-methylthiohexanoic acid + L-Amino acid <=> Dihomomethionine + 2-Oxo acid (R08626, EC 2.6.1.-). Catalysed by branched-chain amino acid aminotransferase: STND_0590.
  2-(4'-Methylthio)butylmalic acid <=> 3-(4'-Methylthio)butylmalic acid (R08628, EC 4.2.1.170). Catalysed by 3-isopropylmalate/(R)-2-methylmalate dehydratase large subunit: STND_1137.
  2-(5'-Methylthio)pentylmalic acid <=> 3-(5'-Methylthio)pentylmalic acid (R08634, EC 4.2.1.170). Catalysed by 3-isopropylmalate/(R)-2-methylmalate dehydratase large subunit: STND_1137.
  2-(6'-Methylthio)hexylmalic acid <=> 3-(6'-Methylthio)hexylmalic acid (R08641, EC 4.2.1.170). Catalysed by 3-isopropylmalate/(R)-2-methylmalate dehydratase large subunit: STND_1137.
  2-(7'-Methylthio)heptylmalic acid <=> 3-(7'-Methylthio)heptylmalic acid (R08645, EC 4.2.1.170). Catalysed by 3-isopropylmalate/(R)-2-methylmalate dehydratase large subunit: STND_1137.

Modules complete in this genome:
  Valine/isoleucine biosynthesis, pyruvate => valine / 2-oxobutanoate => isoleucine (M00019)
  Ornithine biosynthesis, glutamate => ornithine (M00028)
  Citrate cycle, first carbon oxidation, oxaloacetate => 2-oxoglutarate (M00010)
  Leucine biosynthesis, 2-oxoisovalerate => 2-oxoisocaproate (M00432)
  Pyruvate oxidation, pyruvate => acetyl-CoA (M00307)
